Galagan2015 (erolkavvas/iEK1011_materials): Cobalamin metabolism
Organism: Mycobacterium tuberculosis H37Rv
20 reactions and 14 genes.

1. Probable siroheme synthase, cysG2, OR possible uroporphyrin-III c-methyltransferase / Uroporphyrinogen-III synthase cysG
   2 SAM + UROPORPHYRINOGEN_III => PRECORIN_2 + 2 SAH  (cytoplasm)
   Genes: cysG or hemD

2. Probable Precorrin-3B C17-methyltransferase / Precorrin-2 C20-methyltransferase, cobI/cobJ
   PRECORIN_2 + SAM => SAH + PRECORIN_3A  (cytoplasm)
   Genes: cobIJ

3. possible precorrin-3X synthase; CobG
   PRECORIN_3A + O2 => PRECORIN_3B  (cytoplasm)
   Genes: cobG

4. Precorrin-3B C17-methyltransferase / Precorrin-2 C20-methyltransferase, cobI
   SAM + PRECORIN_3B => PRECORIN_4B + SAH  (cytoplasm)
   Genes: cobIJ

5. Probable precorrin-3 methylase, cobM
   PRECORIN_4B + SAM => PRECORIN_5 + SAH  (cytoplasm)
   Genes: cobM

6. Precorrin-6A synthase (deacetylating).
   PRECORIN_5 + SAM => SAH + PRECORIN_6X + AC  (cytoplasm)

7. probable precorrin-6x reductase
   PRECORIN_6X + NADPH => PRECORIN_6Y + NADP  (cytoplasm)
   Genes: cobK

8. probable precorrin-6Y C5,15-methyltransferase (decarboxylating), cobl
   2 SAM + PRECORIN_6Y => 2 SAH + PRECORIN_8X + CO2  (cytoplasm)
   Genes: cobL

9. probable precorrin isomerase, cobH
   PRECORIN_8X => HYDROGENOBYRINATE  (cytoplasm)
   Genes: cobH

10. probable cobyrinicacid a,c-diamide synthase , cobB
   2 GLN + 2 ATP + HYDROGENOBYRINATE => 2 GLU + HYDROGENOBYRINATE_A_C_DIAMIDE + 2 PI + 2 ADP  (cytoplasm)
   Genes: cobB

11. cobaltochelatase
   CO_II + HYDROGENOBYRINATE_A_C_DIAMIDE + ATP => PI + ADP + COB_II_RINICACID_A_C_DIAMIDE  (cytoplasm)

12. cob(II)yrinic acid a,c-diamide reductase/oxidoreductase
   NADH + COB_II_RINICACID_A_C_DIAMIDE => COB_I_RINICACID_A_C_DIAMIDE + NAD  (cytoplasm)

13. probable cob(i)alamin adenosyltransferase, cobA
   ATP + COB_I_RINICACID_A_C_DIAMIDE => ADENOSYL_COBRINICACID_A_C_DIAMIDE + PPi  (cytoplasm)
   Genes: cobO

14. Probable cobyric acid synthase, cobQ
   4 GLN + ADENOSYL_COBRINICACID_A_C_DIAMIDE + 4 ATP => 4 GLU + ADENOSYL_COBRATE + 4 PI + 4 ADP  (cytoplasm)
   Genes: cobQ1

15. Possible cobC, aminotransferase.
   ADENOSYL_COBRATE + 1_AMINO_PROPAN_2_OL => Adenosyl cobinamide  (cytoplasm)
   Genes: cobC

16. Probable cobinamide kinase, cobU
   ATP + Adenosyl cobinamide => ADENOSYLCOBINIMIDE_P + ADP  (cytoplasm)
   Genes: cobU

17. adenosylcobinamide-phosphate guanylyltransferase
   GTP + ADENOSYLCOBINIMIDE_P => ADENOSYLCOBINAMIDE_GDP + PPi  (cytoplasm)

18. Probable cobalamin (5'-phosphate) synthase, cobS
   ADENOSYLCOBINAMIDE_GDP => COB_I + GMP  (cytoplasm)
   Genes: cobS

19. oxidoreductase
   COB_II + NADH <=> COB_I + NAD  (cytoplasm)

20. oxidoreductase
   NADH + COB_III <=> COB_II + NAD  (cytoplasm)